Organism: Bos taurus
Category: Metabolic
Propagated by homology from PW039094

## Summary
A triglyceride (TG, triacylglycerol, TAG, or triacylglyceride) is an ester derived from glycerol and three fatty acids. Triglycerides are the main constituents of body fat in humans and other animals, as well as vegetable fat. They are also present in the blood to enable the bidirectional transference of adipose fat and blood glucose from the liver, and are a major component of human skin oils. (Wikipedia) De novo biosynthesis of triglycerides is also known as the phosphatidic acid pathway, and it is mainly associated with the liver and adipose tissue. All membrane-localized enzymes are coloured dark green in the image. First, dihydroxyacetone phosphate (or glycerone phosphate) from glycolysis is used by the cytosolic enzyme glycerol-3-phosphate dehydrogenase [NAD(+)] to synthesize sn-glycerol 3-phosphate. Second, the mitochondrial outer membrane enzyme glycerol-3-phosphate acyltransferase esterifies an acyl-group to the sn-1 position of sn-glycerol 3-phosphate to form 1-acyl-sn-glycerol 3-phosphate (lysophosphatidic acid or LPA). The next three steps are localized to the endoplasmic reticulum membrane. The enzyme 1-acyl-sn-glycerol-3-phosphate acyltransferase converts LPA into phosphatidic acid (1,2-diacyl-sn-glycerol 3-phosphate) by esterifying an acyl-group to the sn-2 position of the glycerol backbone. Next, magnesium-dependent phosphatidate phosphatase catalyzes the conversion of phosphatidic acid into diacylglycerol. Last, the enzyme diacylglycerol O-acyltransferase synthesizes triacylglycerol from diacylglycerol and a fatty acyl-CoA.

## Reactions among these elements
1. Dihydroxyacetone phosphate + NADH => Glycerol 3-phosphate + NAD; catalyst: Glycerol-3-phosphate dehydrogenase [NAD(+)], cytoplasmic (GPD1)
2. Anteisoheneicosanoyl-CoA + Glycerol 3-phosphate => Coenzyme A + LysoPA(a-21:0/0:0); catalyst: Glycerol-3-phosphate acyltransferase (GNPAT)
3. LysoPA(a-21:0/0:0) + Docosanoyl-CoA => Coenzyme A + PA(a-21:0/22:0); catalyst: 1-Acyl-sn-glycerol-3-phosphate acyltransferase
4. PA(a-21:0/22:0) + Water => DG(a-21:0/22:0/0:0) + Phosphate; catalyst: Phosphatidate phosphatase
5. DG(a-21:0/22:0/0:0) + Heptadecanoyl-CoA => TG(a-21:0/22:0/17:0) + Coenzyme A; catalyst: Diacylglycerol O-acyltransferase

## Proteins
Glycerol-3-phosphate dehydrogenase [NAD(+)], cytoplasmic (GPD1, Q5EA88)

## Metabolites
Anteisoheneicosanoyl-CoA; Coenzyme A; DG(a-21:0/22:0/0:0); Dihydroxyacetone phosphate; Docosanoyl-CoA; Glycerol 3-phosphate; Heptadecanoyl-CoA; Hydrogen Ion; LysoPA(a-21:0/0:0); NAD; NADH; PA(a-21:0/22:0); Phosphate; TG(a-21:0/22:0/17:0); Water

Pathway: De Novo Triacylglycerol Biosynthesis TG(a-21:0/22:0/17:0) (PW164299)